SRR9206372.asm1 (Gibbons-Lab/2021_microbiome_course_data): Xylan Metabolism
Organism: an organism or community that the file does not name
4 reactions and 2 genes.
The model file names no subsystems; reactions are grouped by the subsystem or pathway that their identifiers have in BiGG, VMH, KEGG or MetaCyc, so a group may be only a fragment of its pathway.

reaction | equation | compartment | EC | gene rule | PMID
Alpha-glucuronidase, de-branching xylan | H2O + Xylan (4 backbone units, 1 glcur side chain) ⇌ D-Glucuronate + Xylotetraose | cytosol | - | - | -
Exo-xylosidase | 3 H2O + Xylotetraose ⇌ 4 D-Xylose | cytosol | - | k141_43_175 or k141_62_68 | -
Exo-xylosidase | 2 H2O + Xylotriose ⇌ 3 D-Xylose | cytosol | - | k141_43_175 or k141_62_68 | -
Exo-xylosidase | H2O + Xylobiose ⇌ 2 D-Xylose | cytosol | - | k141_43_175 or k141_62_68 | -

Genes: k141_43_175, k141_62_68